Cardiolipin Biosynthesis CL(11:0/13:0/i-21:0/22:0) (SMP0608605)

Organism: Rattus norvegicus
Category: Metabolite Pathway / Metabolic
Propagated by homology from SMP0183916

Description:
Cardiolipin (CL) is an important component of the inner mitochondrial membrane where it constitutes about 20% of the total lipid composition. It is essential for the optimal function of numerous enzymes that are involved in mitochondrial energy metabolism (Wikipedia). Cardiolipin biosynthesis occurs mainly in the mitochondria, but there also exists an alternative synthesis route for CDP-diacylglycerol that takes place in the endoplasmic reticulum. This second route may supplement this pathway. All membrane-localized enzymes are coloured dark green in the image. First, dihydroxyacetone phosphate (or glycerone phosphate) from glycolysis is used by the cytosolic enzyme glycerol-3-phosphate dehydrogenase [NAD(+)] to synthesize sn-glycerol 3-phosphate. Second, the mitochondrial outer membrane enzyme glycerol-3-phosphate acyltransferase esterifies an acyl-group to the sn-1 position of sn-glycerol 3-phosphate to form 1-acyl-sn-glycerol 3-phosphate (lysophosphatidic acid or LPA). Third, the enzyme 1-acyl-sn-glycerol-3-phosphate acyltransferase converts LPA into phosphatidic acid (PA or 1,2-diacyl-sn-glycerol 3-phosphate) by esterifying an acyl-group to the sn-2 position of the glycerol backbone. PA is then transferred to the inner mitochondrial membrane to continue cardiolipin synthesis. Fourth, magnesium-dependent phosphatidate cytidylyltransferase catalyzes the conversion of PA into CDP-diacylglycerol. Fifth, CDP-diacylglycerol--glycerol-3-phosphate 3-phosphatidyltransferase synthesizes phosphatidylglycerophosphate (PGP). Sixth, phosphatidylglycerophosphatase and protein-tyrosine phosphatase dephosphorylates PGP to form phosphatidylglycerol (PG). Last, cardiolipin synthase catalyzes the synthesis of cardiolipin by transferring a phosphatidyl group from a second CDP-diacylglycerol to PG. It requires a divalent metal cation cofactor.

References:
PMID 15057822, PMID 22673903, PMID 15489334, PMID 15632090